Metabolic pathways - Xenorhabdus nematophila AN6/1 (part 8 of 8)
KEGG pathway xnm01100
Organism: Xenorhabdus nematophila AN6/1 (Prokaryotes > Bacteria > Enterobacteria > Xenorhabdus)
Derived from the reference map by orthology, which does not show that the pathway is active here.

[Further reactions]
* CDP-diacylglycerol <=> Phosphatidylglycerophosphate. CDP-diacylglycerol + sn-Glycerol 3-phosphate <=> CMP + Phosphatidylglycerophosphate (R01801, EC 2.7.8.5). Catalysed by CDP-diacylglycerol---glycerol-3-phosphate 3-phosphatidyltransferase: pgsA (XNC2_2486).
* Phosphatidylglycerophosphate <=> Phosphatidylglycerol. Phosphatidylglycerophosphate + H2O <=> Phosphatidylglycerol + Orthophosphate (R02029, EC 3.1.3.27). Catalysed by phosphatidylglycerophosphatase A: pgpA (XNC2_0757).
* Cardiolipin <=> Phosphatidylglycerol. 2 Phosphatidylglycerol <=> Cardiolipin + Glycerol (R07390, EC 2.7.8.-). Catalysed by cardiolipin synthase A/B: cls (XNC2_2358).
* D-Glucose 6-phosphate <=> D-Glucose. ATP + D-Glucose <=> ADP + D-Glucose 6-phosphate (R00299, EC 2.7.1.2). Catalysed by glucokinase: glk.
* D-Glucose 6-phosphate <=> D-Fructose 6-phosphate (R00771, EC 5.3.1.9). Catalysed by glucose-6-phosphate isomerase: pgi.
* Lactosylceramide sulfate <=> Gangliotriaosylceramide-II3 sulfate. Gangliotriaosylceramide-II3 sulfate + H2O <=> Lactosylceramide sulfate + N-Acetyl-D-galactosamine (R12963, EC 3.2.1.52). Catalysed by hexosaminidase: XNC2_1323.
* Glutathione <=> Cys-Gly. Glutathione + H2O <=> Cys-Gly + L-Glutamate (R00494, EC 3.4.19.13). Catalysed by gamma-glutamyltranspeptidase / glutathione hydrolase: ggt (XNC2_0742).
* Cys-Gly <=> Glycine + L-Cysteine. Cys-Gly + H2O <=> L-Cysteine + Glycine (R00899, EC 3.4.11.1, 3.4.11.2, 3.4.11.23, 3.4.13.-). Catalysed by leucyl aminopeptidase: pepA (XNC2_4107); aminopeptidase N: pepN (XNC2_1544); dipeptidase D: pepD (XNC2_1226); PepB aminopeptidase: pepB (XNC2_3182).
* Glutathione <=> (5-L-Glutamyl)-L-amino acid. Glutathione + L-Amino acid <=> Cys-Gly + (5-L-Glutamyl)-L-amino acid (R01262, EC 2.3.2.2). Catalysed by gamma-glutamyltranspeptidase / glutathione hydrolase: ggt.
* Glutathione <=> R-S-Glutathione. RX + Glutathione <=> Halide + R-S-Glutathione (R03522, EC 2.5.1.18). Catalysed by glutathione S-transferase: XNC2_1200, yliJ (XNC2_1481).
* R-S-Glutathione <=> R-S-Cysteinylglycine. R-S-Glutathione + H2O <=> R-S-Cysteinylglycine + L-Glutamate (R03916, EC 2.3.2.2). Catalysed by gamma-glutamyltranspeptidase / glutathione hydrolase: ggt.
* R-S-Cysteinylglycine <=> S-Substituted L-cysteine. R-S-Cysteinylglycine + H2O <=> S-Substituted L-cysteine + Glycine (R04951, EC 3.4.11.1, 3.4.11.2, 3.4.11.23, 3.4.13.-). Catalysed by leucyl aminopeptidase: pepA; aminopeptidase N: pepN; dipeptidase D: pepD; PepB aminopeptidase: pepB.
* Glutathione disulfide <=> Glutathione. 2 Glutathione + NADP+ <=> Glutathione disulfide + NADPH + H+ (R00115, EC 1.8.1.7). Catalysed by glutathione reductase (NADPH): gor (XNC2_4164).
* L-Fuculose 1-phosphate <=> Glycerone phosphate. L-Fuculose 1-phosphate <=> Glycerone phosphate + (S)-Lactaldehyde (R02262, EC 4.1.2.17). Catalysed by L-fuculose-phosphate aldolase: XNC2_2198.
* Peptide <=> L-Proline. Peptide + H2O <=> L-Proline + Peptide (R00135, EC 3.4.11.5). Catalysed by proline iminopeptidase: XNC2_1865.
* (R)-Malate <=> Pyruvate. (R)-Malate + NAD+ <=> Pyruvate + CO2 + NADH + H+ (R00215, EC 1.1.1.83). Catalysed by tartrate dehydrogenase/decarboxylase / D-malate dehydrogenase: yeaU (XNC2_0550).
* 4-Hydroxy-2-oxoglutarate <=> Glyoxylate. 4-Hydroxy-2-oxoglutarate <=> Pyruvate + Glyoxylate (R00470, EC 4.1.3.42). Catalysed by 2-dehydro-3-deoxyphosphogluconate aldolase / (4S)-4-hydroxy-2-oxoglutarate aldolase: eda.
* L-Asparagine <=> L-Aspartate. ATP + L-Aspartate + Ammonia <=> AMP + Diphosphate + L-Asparagine (R00483, EC 6.3.1.1). Catalysed by aspartate--ammonia ligase: asnA (XNC2_0037).
* L-Asparagine <=> L-Aspartate. L-Asparagine + H2O <=> L-Aspartate + Ammonia (R00485, EC 3.5.1.1). Catalysed by L-asparaginase: ansB (XNC2_1517), ansA (XNC2_2404).
* Nitrile <=> Ammonia. Nitrile + 2 H2O <=> Carboxylate + Ammonia (R00540, EC 3.5.5.1). Catalysed by nitrilase: XNC2_2050.
* ITP <=> IDP. ITP + H2O <=> IDP + Orthophosphate (R00719, EC 3.6.1.73). Catalysed by inosine/xanthosine triphosphatase: XNC2_0676, XNC2_4093.
* ITP <=> IMP. ITP + H2O <=> IMP + Diphosphate (R00720, EC 3.6.1.66). Catalysed by XTP/dITP diphosphohydrolase: XNC2_2992; nucleoside triphosphate diphosphatase: XNC2_0865.
* ITP <=> IDP. ATP + IDP <=> ADP + ITP (R00722, EC 2.7.4.6). Catalysed by nucleoside-diphosphate kinase: ndk.
* Ethanol <=> Acetaldehyde. Ethanol + NAD+ <=> Acetaldehyde + NADH + H+ (R00754, EC 1.1.1.1). Catalysed by S-(hydroxymethyl)glutathione dehydrogenase / alcohol dehydrogenase: adhC; alcohol dehydrogenase: yiaY.
* D-Sorbitol <=> D-Fructose. D-Sorbitol + NAD+ <=> D-Fructose + NADH + H+ (R00875, EC 1.1.1.14). Catalysed by L-iditol 2-dehydrogenase: XNC2_4131.
* D-Ribose <=> D-Ribose 5-phosphate. ATP + D-Ribose <=> ADP + D-Ribose 5-phosphate (R01051, EC 2.7.1.15). Catalysed by ribokinase: rbsK (XNC2_0042).
* ADP-ribose <=> D-Ribose 5-phosphate. ADP-ribose + H2O <=> AMP + D-Ribose 5-phosphate (R01054, EC 3.6.1.13, 3.6.1.-). Catalysed by ADP-ribose diphosphatase: nudF (XNC2_3929); ADP compounds hydrolase: nudE (XNC2_4433).
* O-Acetyl-L-homoserine <=> L-Homocysteine. O-Acetyl-L-homoserine + Hydrogen sulfide <=> L-Homocysteine + Acetate (R01287, EC 2.5.1.49). Catalysed by O-acetylhomoserine (thiol)-lyase: metY.
* Acyl-[acyl-carrier protein] <=> trans-2,3-Dehydroacyl-[acyl-carrier protein]. Acyl-[acyl-carrier protein] + NADP+ <=> trans-2,3-Dehydroacyl-[acyl-carrier protein] + NADPH + H+ (R01404, EC 1.3.1.10). Catalysed by enoyl-[acyl-carrier protein] reductase I: fabI.
* Cob(I)alamin <=> Cobamide coenzyme. ATP + Cob(I)alamin <=> Triphosphate + Cobamide coenzyme (R01492, EC 2.5.1.17). Catalysed by cob(I)alamin adenosyltransferase: btuR.
* Deoxycytidine <=> dCMP. dCMP + H2O <=> Deoxycytidine + Orthophosphate (R01664, EC 3.1.3.5, 3.1.3.89). Catalysed by 5'/3'-nucleotidase: surE; 5'-deoxynucleotidase: XNC2_2701; 5'-nucleotidase / UDP-sugar diphosphatase: ushA.
* Pyridoxal <=> Pyridoxamine. Pyridoxamine + H2O + Oxygen <=> Pyridoxal + Ammonia + Hydrogen peroxide (R01710, EC 1.4.3.5). Catalysed by pyridoxamine 5'-phosphate oxidase: XNC2_0688, pdxH.
* Pyridoxal <=> Pyridoxine. Pyridoxine + Oxygen <=> Pyridoxal + Hydrogen peroxide (R01711, EC 1.4.3.5). Catalysed by pyridoxamine 5'-phosphate oxidase: XNC2_0688, pdxH.
* (R)-S-Lactoylglutathione <=> (R)-Lactate. (R)-S-Lactoylglutathione + H2O <=> Glutathione + (R)-Lactate (R01736, EC 3.1.2.6). Catalysed by hydroxyacylglutathione hydrolase: ycbL (XNC2_1539), gloB (XNC2_3562).
* O-Acetyl-L-homoserine <=> L-Homoserine. Acetyl-CoA + L-Homoserine <=> CoA + O-Acetyl-L-homoserine (R01776, EC 2.3.1.31). Catalysed by homoserine O-succinyltransferase/O-acetyltransferase: metA.
* O-Acetyl-L-homoserine <=> L-Homocysteine. O-Acetyl-L-homoserine + Thiosulfate + Thioredoxin + H+ <=> L-Homocysteine + Sulfite + Thioredoxin disulfide + Acetate (R02026). Catalysed by cystathionine gamma-synthase: metB; O-acetylhomoserine (thiol)-lyase: metY.
* Imidazole-4-acetaldehyde <=> Imidazole-4-acetate. Imidazole-4-acetaldehyde + NAD+ + H2O <=> Imidazole-4-acetate + NADH + H+ (R04065, EC 1.2.1.3). Catalysed by aldehyde dehydrogenase (NAD+): aldB.
* Mannitol <=> D-Mannitol 1-phosphate. D-Mannitol 1-phosphate + H2O <=> Mannitol + Orthophosphate (R02167, EC 3.1.3.22). Catalysed by mannitol-1-/sugar-/sorbitol-6-phosphatase: yfbT (XNC2_2699); mannitol-1-/sugar-/sorbitol-6-/2-deoxyglucose-6-phosphatase: yniC (XNC2_1761).
* (S)-Lactaldehyde <=> Methylglyoxal. (S)-Lactaldehyde + NAD+ <=> Methylglyoxal + NADH + H+ (R10715, EC 1.1.1.6). Catalysed by glycerol dehydrogenase: gldA.
* Nicotinamide-beta-riboside <=> Nicotinamide. Nicotinamide-beta-riboside + Orthophosphate <=> Nicotinamide + alpha-D-Ribose 1-phosphate (R02294, EC 2.4.2.1). Catalysed by purine-nucleoside phosphorylase: deoD.
* Nicotinamide-beta-riboside <=> Nicotinamide D-ribonucleotide. Nicotinamide D-ribonucleotide + H2O <=> Nicotinamide-beta-riboside + Orthophosphate (R02323, EC 3.1.3.5). Catalysed by 5'/3'-nucleotidase: surE; 5'-nucleotidase / UDP-sugar diphosphatase: ushA.
* Nicotinamide D-ribonucleotide <=> NAD+. NAD+ + H2O <=> AMP + Nicotinamide D-ribonucleotide (R00103, EC 3.6.1.22, 3.6.1.9). Catalysed by NAD+ diphosphatase: XNC2_0603; nucleoside triphosphate diphosphatase: XNC2_0865.
* Nicotinamide D-ribonucleotide <=> NAD+. ATP + Nicotinamide D-ribonucleotide <=> Diphosphate + NAD+ (R00137, EC 2.7.7.1, 2.7.7.18). Catalysed by nicotinate-nucleotide adenylyltransferase: nadD; HTH-type transcriptional regulator, transcriptional repressor of NAD biosynthesis genes: nadR.
* Nicotinamide D-ribonucleotide <=> Nicotinate D-ribonucleotide. Nicotinamide D-ribonucleotide + H2O <=> Nicotinate D-ribonucleotide + Ammonia (R02322, EC 3.5.1.42). Catalysed by nicotinamide-nucleotide amidase: XNC2_1235.
* Nicotinamide-beta-riboside <=> Nicotinamide D-ribonucleotide. ATP + Nicotinamide-beta-riboside <=> ADP + Nicotinamide D-ribonucleotide (R02324, EC 2.7.1.22). Catalysed by HTH-type transcriptional regulator, transcriptional repressor of NAD biosynthesis genes: nadR.
* Deoxycytidine <=> Deoxyuridine. Deoxycytidine + H2O <=> Deoxyuridine + Ammonia (R02485, EC 3.5.4.5). Catalysed by cytidine deaminase: cdd.
* Deoxyuridine <=> dUMP. ATP + Deoxyuridine <=> ADP + dUMP (R02099, EC 2.7.1.21). Catalysed by thymidine kinase: tdk.
* Deoxyuridine <=> dUMP. dUMP + H2O <=> Deoxyuridine + Orthophosphate (R02102, EC 3.1.3.5, 3.1.3.89). Catalysed by 5'/3'-nucleotidase: surE; 5'-deoxynucleotidase: XNC2_2701; 5'-nucleotidase / UDP-sugar diphosphatase: ushA.
* Deoxyuridine <=> Uracil. Deoxyuridine + Orthophosphate <=> Uracil + 2-Deoxy-D-ribose 1-phosphate (R02484, EC 2.4.2.3, 2.4.2.4, 2.4.2.1). Catalysed by uridine phosphorylase: udp; thymidine phosphorylase: deoA; purine-nucleoside phosphorylase: deoD.
* (R)-Lactaldehyde <=> Methylglyoxal. (R)-Lactaldehyde + NAD+ <=> Methylglyoxal + NADH + H+ (R02527, EC 1.1.1.79). Catalysed by glyoxylate/hydroxypyruvate reductase: ghrA.
* (R)-S-Lactoylglutathione <=> Methylglyoxal. (R)-S-Lactoylglutathione <=> Glutathione + Methylglyoxal (R02530, EC 4.4.1.5). Catalysed by lactoylglutathione lyase: gloA (XNC2_1825).
* beta-D-Fructose 6-phosphate <=> alpha-D-Glucose 6-phosphate. alpha-D-Glucose 6-phosphate <=> beta-D-Fructose 6-phosphate (R02740, EC 5.3.1.9). Catalysed by glucose-6-phosphate isomerase: pgi.
* 2-Deoxy-D-ribose 1-phosphate <=> 2-Deoxy-D-ribose 5-phosphate (R02749, EC 5.4.2.7). Catalysed by phosphopentomutase: deoB.
* 2-Deoxy-D-ribose 5-phosphate <=> D-Glyceraldehyde 3-phosphate. 2-Deoxy-D-ribose 5-phosphate <=> D-Glyceraldehyde 3-phosphate + Acetaldehyde (R01066, EC 4.1.2.4). Catalysed by deoxyribose-phosphate aldolase: deoC (XNC2_3662).
* 2-Deoxy-D-ribose 5-phosphate <=> Deoxyribose. 2-Deoxy-D-ribose 5-phosphate + ADP <=> Deoxyribose + ATP (R02750, EC 2.7.1.15). Catalysed by ribokinase: rbsK.
* 3-Oxoacyl-[acyl-carrier protein] <=> (3R)-3-Hydroxyacyl-[acyl-carrier protein]. (3R)-3-Hydroxyacyl-[acyl-carrier protein] + NADP+ <=> 3-Oxoacyl-[acyl-carrier protein] + NADPH + H+ (R02767, EC 1.1.1.100). Catalysed by 3-oxoacyl-[acyl-carrier protein] reductase: fabG, XNC2_3449.
* (3R)-3-Hydroxyacyl-[acyl-carrier protein] <=> trans-2,3-Dehydroacyl-[acyl-carrier protein]. (3R)-3-Hydroxyacyl-[acyl-carrier protein] <=> trans-2,3-Dehydroacyl-[acyl-carrier protein] + H2O (R10208, EC 4.2.1.59). Catalysed by 3-hydroxyacyl-[acyl-carrier protein] dehydratase / trans-2-decenoyl-[acyl-carrier protein] isomerase: fabA; 3-hydroxyacyl-[acyl-carrier-protein] dehydratase: fabZ.
* UDP-N-acetylmuramoyl-L-alanine <=> UDP-N-acetylmuramoyl-L-alanyl-D-glutamate. ATP + UDP-N-acetylmuramoyl-L-alanine + D-Glutamate <=> ADP + Orthophosphate + UDP-N-acetylmuramoyl-L-alanyl-D-glutamate (R02783, EC 6.3.2.9). Catalysed by UDP-N-acetylmuramoylalanine--D-glutamate ligase: murD (XNC2_1038).
* UDP-N-acetylmuramoyl-L-alanyl-gamma-D-glutamyl-L-lysine <=> UDPMurNAc(oyl-L-Ala-D-gamma-Glu-L-Lys-D-Ala-D-Ala). ATP + UDP-N-acetylmuramoyl-L-alanyl-gamma-D-glutamyl-L-lysine + D-Alanyl-D-alanine <=> ADP + Orthophosphate + UDPMurNAc(oyl-L-Ala-D-gamma-Glu-L-Lys-D-Ala-D-Ala) (R04573, EC 6.3.2.10). Catalysed by UDP-N-acetylmuramoyl-tripeptide--D-alanyl-D-alanine ligase: murF.
* UDPMurNAc(oyl-L-Ala-D-gamma-Glu-L-Lys-D-Ala-D-Ala) <=> MurAc(oyl-L-Ala-D-gamma-Glu-L-Lys-D-Ala-D-Ala)-diphospho-undecaprenol. UDPMurNAc(oyl-L-Ala-D-gamma-Glu-L-Lys-D-Ala-D-Ala) + di-trans,poly-cis-Undecaprenyl phosphate <=> UMP + MurAc(oyl-L-Ala-D-gamma-Glu-L-Lys-D-Ala-D-Ala)-diphospho-undecaprenol (R05629, EC 2.7.8.13). Catalysed by phospho-N-acetylmuramoyl-pentapeptide-transferase: mraY.
* MurAc(oyl-L-Ala-D-gamma-Glu-L-Lys-D-Ala-D-Ala)-diphospho-undecaprenol <=> Undecaprenyl-diphospho-N-acetylmuramoyl-(N-acetylglucosamine)-L-alanyl-gamma-D-glutamyl-L-lysyl-D-alanyl-D-alanine. MurAc(oyl-L-Ala-D-gamma-Glu-L-Lys-D-Ala-D-Ala)-diphospho-undecaprenol + UDP-N-acetyl-alpha-D-glucosamine <=> Undecaprenyl-diphospho-N-acetylmuramoyl-(N-acetylglucosamine)-L-alanyl-gamma-D-glutamyl-L-lysyl-D-alanyl-D-alanine + UDP (R05662, EC 2.4.1.227). Catalysed by UDP-N-acetylglucosamine--N-acetylmuramyl-(pentapeptide) pyrophosphoryl-undecaprenol N-acetylglucosamine transferase: murG.
* XTP <=> Xanthosine 5'-phosphate. XTP + H2O <=> Xanthosine 5'-phosphate + Diphosphate (R02720, EC 3.6.1.66). Catalysed by XTP/dITP diphosphohydrolase: XNC2_2992.
* Pantetheine <=> Pantetheine 4'-phosphate. ATP + Pantetheine <=> ADP + Pantetheine 4'-phosphate (R02971, EC 2.7.1.33). Catalysed by type I pantothenate kinase: coaA.
* UDP-N-acetylmuramoyl-L-alanine <=> UDP-N-acetylmuramate. ATP + UDP-N-acetylmuramate + L-Alanine <=> ADP + Orthophosphate + UDP-N-acetylmuramoyl-L-alanine (R03193, EC 6.3.2.8). Catalysed by UDP-N-acetylmuramate--alanine ligase: murC (XNC2_1041).
* O-Acetyl-L-homoserine <=> L-Cystathionine. O-Acetyl-L-homoserine + L-Cysteine <=> L-Cystathionine + Acetate (R03217, EC 2.5.1.48). Catalysed by cystathionine gamma-synthase: metB.
* 4-Trimethylammoniobutanal <=> 4-Trimethylammoniobutanoate. 4-Trimethylammoniobutanal + NAD+ + H2O <=> 4-Trimethylammoniobutanoate + NADH + H+ (R03283, EC 1.2.1.3). Catalysed by aldehyde dehydrogenase (NAD+): aldB.
* 3-Hydroxyphenylacetate <=> 3,4-Dihydroxyphenylacetate. 3-Hydroxyphenylacetate + Oxygen + NADH + H+ <=> 3,4-Dihydroxyphenylacetate + NAD+ + H2O (R03299, EC 1.14.14.9). Catalysed by 4-hydroxyphenylacetate 3-monooxygenase: XNC2_0437, XNC2_0439, XNC2_0797; flavin reductase (NADH): ycdH.
* Pseudouridine <=> Pseudouridine 5'-phosphate. ATP + Pseudouridine <=> ADP + Pseudouridine 5'-phosphate (R03315, EC 2.7.1.83). Catalysed by pseudouridine kinase: yeiC (XNC2_1120), yeiC (XNC2_2002).
* 2',3'-Cyclic AMP <=> 3'-AMP. 2',3'-Cyclic AMP + H2O <=> 3'-AMP (R03537, EC 3.1.4.16). Catalysed by 2',3'-cyclic-nucleotide 2'-phosphodiesterase / 3'-nucleotidase: cpdB (XNC2_3635).
* 3'-AMP <=> Adenosine. 3'-AMP + H2O <=> Adenosine + Orthophosphate (R01562, EC 3.1.3.6). Catalysed by 2',3'-cyclic-nucleotide 2'-phosphodiesterase / 3'-nucleotidase: cpdB; 5'/3'-nucleotidase: surE.
* 2',3'-Cyclic UMP <=> 3'-UMP. 2',3'-Cyclic UMP + H2O <=> 3'-UMP (R03538, EC 3.1.4.16). Catalysed by 2',3'-cyclic-nucleotide 2'-phosphodiesterase / 3'-nucleotidase: cpdB.
* 3'-UMP <=> Uridine. 3'-UMP + H2O <=> Uridine + Orthophosphate (R01877, EC 3.1.3.6). Catalysed by 2',3'-cyclic-nucleotide 2'-phosphodiesterase / 3'-nucleotidase: cpdB; 5'/3'-nucleotidase: surE.
* Cyanate <=> Carbamate. Cyanate + H+ + HCO3- <=> CO2 + Carbamate (R03546, EC 4.2.1.104). Catalysed by cyanate lyase: cynS (XNC2_4055).
* Carbamate <=> Carbamoyl phosphate. ATP + Carbamate <=> ADP + Carbamoyl phosphate (R01395, EC 6.3.5.5). Catalysed by carbamoyl-phosphate synthase large subunit: carB; carbamoyl-phosphate synthase small subunit: carA.
* Hydrogen selenide <=> Selenophosphoric acid. ATP + Hydrogen selenide + H2O <=> AMP + Selenophosphoric acid + Orthophosphate (R03595, EC 2.7.9.3). Catalysed by selenide, water dikinase: selD (XNC2_2401).
* Glutaminyl-tRNA <=> L-Glutamine. ATP + L-Glutamine + tRNA(Gln) <=> AMP + Diphosphate + Glutaminyl-tRNA (R03652, EC 6.1.1.18). Catalysed by glutaminyl-tRNA synthetase: glnS (XNC2_1322).
* Phylloquinone <=> Phylloquinol. Phylloquinone + NADH + H+ <=> Phylloquinol + NAD+ (R03816, EC 1.6.5.2). Catalysed by NAD(P)H dehydrogenase (quinone): XNC2_0072.
* 2',3'-Cyclic CMP <=> 3'-CMP. 2',3'-Cyclic CMP + H2O <=> 3'-CMP (R03929, EC 3.1.4.16). Catalysed by 2',3'-cyclic-nucleotide 2'-phosphodiesterase / 3'-nucleotidase: cpdB.
* 3'-CMP <=> Cytidine. 3'-CMP + H2O <=> Cytidine + Orthophosphate (R02370, EC 3.1.3.6). Catalysed by 2',3'-cyclic-nucleotide 2'-phosphodiesterase / 3'-nucleotidase: cpdB; 5'/3'-nucleotidase: surE.
* 3-Hydroxyisovaleryl-CoA <=> 3-Methylcrotonyl-CoA. 3-Hydroxyisovaleryl-CoA <=> 3-Methylcrotonyl-CoA + H2O (R04137, EC 4.2.1.17). Catalysed by enoyl-CoA hydratase: paaF; 3-hydroxyacyl-CoA dehydrogenase / enoyl-CoA hydratase / 3-hydroxybutyryl-CoA epimerase: fadJ; 3-hydroxyacyl-CoA dehydrogenase / enoyl-CoA hydratase / 3-hydroxybutyryl-CoA epimerase / enoyl-CoA isomerase: fadB.
* Globoside <=> alpha-D-Galactosyl-(1->4)-beta-D-galactosyl-(1->4)-beta-D-glucosyl-(1<->1)-ceramide. alpha-D-Galactosyl-(1->4)-beta-D-galactosyl-(1->4)-beta-D-glucosyl-(1<->1)-ceramide + N-Acetyl-D-galactosamine <=> Globoside + H2O (R04184, EC 3.2.1.52). Catalysed by hexosaminidase: XNC2_1323.
* (2S,3S)-3-Hydroxy-2-methylbutanoyl-CoA <=> 2-Methylacetoacetyl-CoA. (2S,3S)-3-Hydroxy-2-methylbutanoyl-CoA + NAD+ <=> 2-Methylacetoacetyl-CoA + NADH + H+ (R04203, EC 1.1.1.35). Catalysed by 3-hydroxyacyl-CoA dehydrogenase / enoyl-CoA hydratase / 3-hydroxybutyryl-CoA epimerase: fadJ; 3-hydroxyacyl-CoA dehydrogenase / enoyl-CoA hydratase / 3-hydroxybutyryl-CoA epimerase / enoyl-CoA isomerase: fadB.
* (2S,3S)-3-Hydroxy-2-methylbutanoyl-CoA <=> 2-Methylbut-2-enoyl-CoA. (2S,3S)-3-Hydroxy-2-methylbutanoyl-CoA <=> 2-Methylbut-2-enoyl-CoA + H2O (R04204, EC 4.2.1.17). Catalysed by enoyl-CoA hydratase: paaF; 3-hydroxyacyl-CoA dehydrogenase / enoyl-CoA hydratase / 3-hydroxybutyryl-CoA epimerase: fadJ; 3-hydroxyacyl-CoA dehydrogenase / enoyl-CoA hydratase / 3-hydroxybutyryl-CoA epimerase / enoyl-CoA isomerase: fadB.
* N-Acetyl-D-galactosaminyl-(N-acetylneuraminyl)-D-galactosyl-D-glucosylceramide <=> GM3. N-Acetyl-D-galactosaminyl-(N-acetylneuraminyl)-D-galactosyl-D-glucosylceramide + H2O <=> GM3 + N-Acetyl-D-galactosamine (R04586, EC 3.2.1.52). Catalysed by hexosaminidase: XNC2_1323.
* 5-Hydroxyindoleacetaldehyde <=> 5-Hydroxyindoleacetate. 5-Hydroxyindoleacetaldehyde + NAD+ + H2O <=> 5-Hydroxyindoleacetate + H+ + NADH (R04903, EC 1.2.1.3). Catalysed by aldehyde dehydrogenase (NAD+): aldB.
* Se-Methyl-L-selenocysteine <=> Methaneselenol. Se-Methyl-L-selenocysteine + H2O <=> Pyruvate + Ammonia + Methaneselenol (R09366, EC 4.4.1.1). Catalysed by cystathionine gamma-lyase: metB.
* L-Selenocysteine <=> L-Selenocystathionine. O-Phosphorylhomoserine + L-Selenocysteine <=> L-Selenocystathionine + Orthophosphate (R04944, EC 2.5.1.48). Catalysed by cystathionine gamma-synthase: metB.
* L-Selenocystathionine <=> Selenohomocysteine. L-Selenocystathionine + H2O <=> Selenohomocysteine + Ammonia + Pyruvate (R04941, EC 4.4.1.13). Catalysed by cysteine-S-conjugate beta-lyase: metC.
* Selenohomocysteine <=> L-Selenomethionine. Selenohomocysteine + 5-Methyltetrahydropteroyltri-L-glutamate <=> L-Selenomethionine + Tetrahydropteroyltri-L-glutamate (R09365, EC 2.1.1.14). Catalysed by 5-methyltetrahydropteroyltriglutamate--homocysteine methyltransferase: metE.
* L-Selenomethionine <=> Methaneselenol. L-Selenomethionine + H2O <=> Methaneselenol + Ammonia + 2-Oxobutanoate (R04770, EC 4.4.1.1). Catalysed by cystathionine gamma-lyase: metB.
* L-Selenomethionine <=> Selenomethionyl-tRNA(Met). ATP + L-Selenomethionine + tRNA(Met) <=> AMP + Diphosphate + Selenomethionyl-tRNA(Met) (R04773, EC 6.1.1.10). Catalysed by methionyl-tRNA synthetase: XNC2_0248, metG (XNC2_1458).
* L-Selenocysteine <=> L-Selenocystathionine. O-Succinyl-L-homoserine + L-Selenocysteine <=> L-Selenocystathionine + Succinate (R04946, EC 2.5.1.48). Catalysed by cystathionine gamma-synthase: metB.
* GA2 <=> Lactosylceramide. GA2 + H2O <=> Lactosylceramide + N-Acetyl-D-galactosamine (R03492, EC 3.2.1.52). Catalysed by hexosaminidase: XNC2_1323.
* 2',3'-Cyclic GMP <=> Guanosine 3'-phosphate. 2',3'-Cyclic GMP + H2O <=> Guanosine 3'-phosphate (R05135, EC 3.1.4.16). Catalysed by 2',3'-cyclic-nucleotide 2'-phosphodiesterase / 3'-nucleotidase: cpdB.
* Guanosine 3'-phosphate <=> Guanosine. Guanosine 3'-phosphate + H2O <=> Guanosine + Orthophosphate (R02148, EC 3.1.3.6). Catalysed by 2',3'-cyclic-nucleotide 2'-phosphodiesterase / 3'-nucleotidase: cpdB; 5'/3'-nucleotidase: surE.
* trans-3-Chloroacrylic acid <=> trans-3-Chloroallyl aldehyde. trans-3-Chloroallyl aldehyde + H2O <=> trans-3-Chloroacrylic acid + 2 H+ (R05237, EC 1.2.1.3). Catalysed by aldehyde dehydrogenase (NAD+): aldB.
* trans-3-Chloroallyl aldehyde <=> trans-3-Chloro-2-propene-1-ol. trans-3-Chloro-2-propene-1-ol + NAD+ <=> trans-3-Chloroallyl aldehyde + NADH + H+ (R05233, EC 1.1.1.1). Catalysed by S-(hydroxymethyl)glutathione dehydrogenase / alcohol dehydrogenase: adhC; alcohol dehydrogenase: yiaY.
* cis-3-Chloroacrylic acid <=> cis-3-Chloroallyl aldehyde. cis-3-Chloroallyl aldehyde + H2O <=> cis-3-Chloroacrylic acid + 2 H+ (R05238, EC 1.2.1.3). Catalysed by aldehyde dehydrogenase (NAD+): aldB.
* cis-3-Chloroallyl aldehyde <=> cis-3-Chloro-2-propene-1-ol. cis-3-Chloro-2-propene-1-ol + NAD+ <=> cis-3-Chloroallyl aldehyde + NADH + H+ (R05234, EC 1.1.1.1). Catalysed by S-(hydroxymethyl)glutathione dehydrogenase / alcohol dehydrogenase: adhC; alcohol dehydrogenase: yiaY.
* Chloroacetic acid <=> Chloroacetaldehyde. Chloroacetaldehyde + NAD+ + H2O <=> Chloroacetic acid + NADH + H+ (R05286, EC 1.2.1.3). Catalysed by aldehyde dehydrogenase (NAD+): aldB.
* Reduced riboflavin <=> Riboflavin. Reduced riboflavin + NADP+ <=> Riboflavin + NADPH + H+ (R05707, EC 1.5.1.41). Catalysed by NAD(P)H-flavin reductase: fre.
* Cobalt-precorrin 3 <=> Cobalt-precorrin 4. Cobalt-precorrin 3 + S-Adenosyl-L-methionine <=> Cobalt-precorrin 4 + S-Adenosyl-L-homocysteine (R05809, EC 2.1.1.131). Catalysed by precorrin-3B C17-methyltransferase / cobalt-factor III methyltransferase: XNC2_1137.
* (R,R)-Tartaric acid <=> 2-Hydroxy-3-oxosuccinate. (R,R)-Tartaric acid + NAD+ <=> 2-Hydroxy-3-oxosuccinate + NADH + H+ (R06180, EC 1.1.1.93). Catalysed by tartrate dehydrogenase/decarboxylase / D-malate dehydrogenase: yeaU.
* FADH2 <=> FAD. FADH2 + NAD+ <=> FAD + NADH + H+ (R09748, EC 1.5.1.36). Catalysed by flavin reductase (NADH): ycdH.
* Reduced riboflavin <=> Riboflavin. Reduced riboflavin + NAD+ <=> Riboflavin + NADH + H+ (R09750, EC 1.5.1.36, 1.5.1.41). Catalysed by flavin reductase (NADH): ycdH; NAD(P)H-flavin reductase: fre.
* 1D-chiro-Inositol <=> 1-Keto-D-chiro-inositol. 1D-chiro-Inositol + NAD+ <=> 1-Keto-D-chiro-inositol + NADH + H+ (R09951, EC 1.1.1.369). Catalysed by myo-inositol 2-dehydrogenase / D-chiro-inositol 1-dehydrogenase: XNC2_2863.
* Propan-2-ol <=> Acetone. Propan-2-ol + NAD+ <=> Acetone + NADH + H+ (R10703, EC 1.1.1.-). Catalysed by alcohol dehydrogenase: XNC2_3945.
* Propane-1,2-diol <=> Hydroxyacetone. Propane-1,2-diol + NAD+ <=> Hydroxyacetone + NADH + H+ (R10717, EC 1.1.1.6). Catalysed by glycerol dehydrogenase: gldA.
* L-Allothreonine <=> L-2-Amino-3-oxobutanoic acid. L-Allothreonine + NADP+ <=> L-2-Amino-3-oxobutanoic acid + NADPH + H+ (R10851, EC 1.1.1.381). Catalysed by 3-hydroxy acid dehydrogenase / malonic semialdehyde reductase: ydfG.
* (S)-2-Aminobutanoate <=> 2-Oxobutanoate. (S)-2-Aminobutanoate + 2-Oxoglutarate <=> 2-Oxobutanoate + L-Glutamate (R10991, EC 2.6.1.42). Catalysed by branched-chain amino acid aminotransferase: ilvE.
* (S)-2-Aminobutanoate <=> gamma-L-Glutamyl-L-2-aminobutyrate. ATP + L-Glutamate + (S)-2-Aminobutanoate <=> ADP + Orthophosphate + gamma-L-Glutamyl-L-2-aminobutyrate (R10993, EC 6.3.2.2). Catalysed by glutamate---cysteine ligase: gshA.
* gamma-L-Glutamyl-L-2-aminobutyrate <=> Ophthalmate. ATP + gamma-L-Glutamyl-L-2-aminobutyrate + Glycine <=> ADP + Orthophosphate + Ophthalmate (R10994, EC 6.3.2.3). Catalysed by glutathione synthase: gshB.
* H. pylori KDO2-lipid IVA <=> Stearoyl-KDO2-lipid IVA. Octadecanoyl-[acyl-carrier protein] + H. pylori KDO2-lipid IVA <=> Stearoyl-KDO2-lipid IVA + Acyl-carrier protein (R12193, EC 2.3.1.-). Catalysed by Kdo2-lipid IVA lauroyltransferase/acyltransferase: lpxL.
* Acyl-[acyl-carrier protein] <=> Acyl phosphate. Acyl-[acyl-carrier protein] + Orthophosphate <=> Acyl phosphate + Acyl-carrier protein (R12240, EC 2.3.1.274). Catalysed by phosphate acyltransferase: plsX (XNC2_2636).
* Acyl-[acyl-carrier protein] + Malonyl-[acyl-carrier protein] <=> 3-Oxoacyl-[acyl-carrier protein] + CO2 + Acyl-carrier protein (R02768, EC 2.3.1.179, 2.3.1.41). Catalysed by 3-oxoacyl-[acyl-carrier-protein] synthase I: fabB; 3-oxoacyl-[acyl-carrier-protein] synthase II: fabF.

[Other genes on the map]
* XNC2_1377: Protein ybgT [K00424; EC 7.1.1.7]
* atpB (XNC2_0030): membrane-bound ATP synthase, F0 sector, subunit a, important for FO assembly [K02108]
* atpF (XNC2_0028): membrane-bound ATP synthase, F0 sector, subunit b [K02109]
* atpE (XNC2_0029): membrane-bound ATP synthase, F0 sector, subunit c [K02110]
* atpA (XNC2_0026): membrane-bound ATP synthase, F1 sector, alpha-subunit [K02111; EC 7.1.2.2, 7.2.2.1]
* atpD (XNC2_0024): membrane-bound ATP synthase, F1 sector, beta-subunit [K02112; EC 7.1.2.2, 7.2.2.1]
* atpH (XNC2_0027): membrane-bound ATP synthase, F1 sector, delta-subunit [K02113]
* atpC (XNC2_0023): membrane-bound ATP synthase, F1 sector, epsilon-subunit [K02114]
* atpG (XNC2_0025): membrane-bound ATP synthase, F1 sector, gamma-subunit [K02115]
* cyoC (XNC2_0974): cytochrome o ubiquinol oxidase, subunit III [K02299]
* cyoD (XNC2_0975): cytochrome o ubiquinol oxidase, subunit IV [K02300]
* nagB (XNC2_1320): glucosamine-6-phosphate deaminase [K02564; EC 3.5.99.6]
* rfaC (XNC2_0155): ADP-heptose; LPS heptosyl transferase I [K02841; EC 2.4.99.23]
* rfaF (XNC2_0154): ADP-heptose; LPS heptosyltransferase II [K02843; EC 2.4.99.24]
* XNC2_0163: Lipopolysaccharide core biosynthesis protein RfaG (Glucosyltransferase I) [K02844; EC 2.4.1.-]
* rfaQ (XNC2_0164): lipopolysaccharide core biosynthesis; modification of heptose region of core [K02849; EC 2.4.99.25]
* ftsI (XNC2_1034): division-specific transpeptidase, penicillin-binding protein 3 [K03587; EC 3.4.16.4]
* mtgA (XNC2_4016): peptidoglycan transglycosylase, biosynthetic [K03814; EC 2.4.99.28]
* ndh (XNC2_2621): respiratory NADH dehydrogenase 2; cupric reductase [K03885; EC 1.6.5.9]
* mrcB (XNC2_0876): bifunctional penicillin-binding protein 1b: glycosyl transferase (N-terminal); transpeptidase (C-terminal) [K05365; EC 2.4.99.28, 3.4.16.4]
* mrcA (XNC2_0069): bifunctional penicillin-binding protein 1a: transglycosylase (N-terminal); transpeptidase (C-terminal) [K05366; EC 2.4.99.28, 3.4.16.4]
* pbpC (XNC2_3185): transglycosylase of penicillin-binding protein 1c [K05367; EC 2.4.99.28]
* mrdA (XNC2_1298): cell elongation-specific transpeptidase of penicillin-binding protein 2 (peptidoglycan synthetase) [K05515; EC 3.4.16.4]
* dacA (XNC2_1294): D-alanyl-D-alanine carboxypeptidase, penicillin-binding protein 5 [K07258; EC 3.4.16.4]
* dacC (XNC2_1482): D-alanyl-D-alanine carboxypeptidase; penicillin-binding protein 6a [K07258; EC 3.4.16.4]
* dacB (XNC2_0482): D-alanyl-D-alanine carboxypeptidase, penicillin-binding protein 4 [K07259; EC 3.4.16.4, 3.4.21.-]
* XNC2_0246: putative peptide monooxygenase [K10531; EC 1.14.13.195, 1.14.13.196]

[Modules complete in this genome]
* Valine/isoleucine biosynthesis, pyruvate => valine / 2-oxobutanoate => isoleucine (M00019)
* Serine biosynthesis, glycerate-3P => serine (M00020)
* Cysteine biosynthesis, serine => cysteine (M00021)
* Shikimate pathway, phosphoenolpyruvate + erythrose-4P => chorismate (M00022)
* Phenylalanine biosynthesis, chorismate => phenylpyruvate => phenylalanine (M00024)
* Tyrosine biosynthesis, chorismate => HPP => tyrosine (M00025)
* GABA (gamma-Aminobutyrate) shunt (M00027)
* Riboflavin biosynthesis, plants and bacteria, GTP => riboflavin/FMN/FAD (M00125)
* Tetrahydrofolate biosynthesis, GTP => THF (M00126)
* Fumarate reductase, prokaryotes (M00150)
* Histidine biosynthesis, PRPP => histidine (M00026)
* Ornithine biosynthesis, glutamate => ornithine (M00028)
* Thiamine biosynthesis, prokaryotes, AIR (+ DXP/tyrosine) => TMP/TPP (M00127)
* De novo purine biosynthesis, PRPP + glutamine => IMP (M00048)
* Adenine ribonucleotide biosynthesis, IMP => ADP,ATP (M00049)
* Guanine ribonucleotide biosynthesis, IMP => GDP,GTP (M00050)
* De novo pyrimidine biosynthesis, glutamine (+ PRPP) => UMP (M00051)
* Pyrimidine ribonucleotide biosynthesis, UMP => UDP/UTP,CDP/CTP (M00052)
* Deoxyribonucleotide biosynthesis, ADP/GDP/CDP/UDP => dATP/dGTP/dCTP/dUTP (M00053)
* beta-Oxidation, acyl-CoA synthesis (M00086)
* KDO2-lipid A biosynthesis, Raetz pathway, LpxL-LpxM type (M00060)
* CMP-KDO biosynthesis, ribulose-5P => CMP-KDO (M00063)
* ADP-LDmanHep biosynthesis, sedoheptulose-7P => ADP-LDmanHep (M00064)
* Cytochrome bd ubiquinol oxidase (M00153)
* Histidine degradation, histidine => N-formiminoglutamate => glutamate (M00045)
* NADH:quinone oxidoreductase, prokaryotes (M00144)
* Succinate dehydrogenase, prokaryotes (M00149)
* Citrate cycle, first carbon oxidation, oxaloacetate => 2-oxoglutarate (M00010)
* Citrate cycle, second carbon oxidation, 2-oxoglutarate => oxaloacetate (M00011)
* Glyoxylate cycle (M00012)
* Glycolysis, core module involving three-carbon compounds (M00002)
* Gluconeogenesis, oxaloacetate => fructose-6P (M00003)
* Pentose phosphate pathway (Pentose phosphate cycle) (M00004)
* PRPP biosynthesis, ribose-5P => PRPP (M00005)
* Pentose phosphate pathway, oxidative phase, glucose-6P => ribulose-5P (M00006)
* Glycolysis (Embden-Meyerhof pathway), glucose => pyruvate (M00001)
* Menaquinone biosynthesis, chorismate (+ polyprenyl-PP) => menaquinol (M00116)
* Ubiquinone biosynthesis, prokaryotes, chorismate (+ polyprenyl-PP) => ubiquinol (M00117)
* Glutathione biosynthesis, glutamate => glutathione (M00118)
* Pentose phosphate pathway, non-oxidative phase, fructose-6P => ribose-5P (M00007)
* Citrate cycle (TCA cycle, Krebs cycle) (M00009)
* Proline biosynthesis, glutamate => proline (M00015)
* Lysine biosynthesis, succinyl-DAP pathway, aspartate => lysine (M00016)
* Methionine biosynthesis, aspartate => homoserine => methionine (M00017)
* Threonine biosynthesis, aspartate => homoserine => threonine (M00018)
* Coenzyme A biosynthesis, pantothenate => CoA (M00120)
* Heme biosynthesis, plants and bacteria, glutamate => heme (M00121)
* Cobalamin biosynthesis, cobyrinate a,c-diamide => cobalamin (M00122)
* Biotin biosynthesis, pimeloyl-ACP/CoA => biotin (M00123)
* Pyridoxal phosphate biosynthesis, erythrose-4P => pyridoxal-P (M00124)
* Assimilatory sulfate reduction, sulfate => H2S (M00176)
* Homoprotocatechuate degradation, homoprotocatechuate => 2-oxohept-3-enedioate (M00533)
* UDP-Glc biosynthesis, Glc => UDP-Glc (M00549)
* Betaine biosynthesis, choline => betaine (M00555)
* Glycine cleavage system (M00621)
* Und-P-alpha-L-Ara4N biosynthesis, UDP-Glc => UDP-L-Ara4FN => Und-P-alpha-L-Ara4N (M00761)
* Cytochrome o ubiquinol oxidase (M00417)
* Isoleucine biosynthesis, threonine => 2-oxobutanoate => isoleucine (M00570)
* Pimeloyl-ACP biosynthesis, BioC-BioH pathway, malonyl-ACP => pimeloyl-ACP (M00572)
* F-type ATPase, prokaryotes and chloroplasts (M00157)
* Phosphate acetyltransferase-acetate kinase pathway, acetyl-CoA => acetate (M00579)
* Leucine biosynthesis, 2-oxoisovalerate => 2-oxoisocaproate (M00432)
* Fatty acid biosynthesis, initiation (M00082)
* Fatty acid biosynthesis, elongation (M00083)
* CAM (Crassulacean acid metabolism), dark (M00168)
* Pyruvate oxidation, pyruvate => acetyl-CoA (M00307)
* beta-Oxidation (M00087)
* Phosphatidylethanolamine (PE) biosynthesis, PA => PS => PE (M00093)
* Arginine biosynthesis, ornithine => arginine (M00844)
* Siroheme biosynthesis, glutamyl-tRNA => siroheme (M00846)
* Glycogen degradation, glycogen => glucose-6P (M00855)
* Lipoic acid biosynthesis, plants and bacteria, octanoyl-ACP => dihydrolipoyl-E2/H (M00881)
* Molybdenum cofactor biosynthesis, GTP => molybdenum cofactor (M00880)
* Phenylacetate degradation, phenylaxetate => acetyl-CoA/succinyl-CoA (M00878)
* Pyrimidine deoxyribonucleotide biosynthesis, UDP => dTTP (M00938)
* Proline degradation, proline => glutamate (M00970)
* UDP-GlcNAc biosynthesis, prokaryotes, Fru-6P => UDP-GlcNAc (M00909)
* UDP-MurNAc biosynthesis, Fru-6P => UDP-MurNAc (M00995)
* PreQ1 biosynthesis, GTP => 7-Aminomethyl-7-deazaguanine (M00988)
* UDP-GlcA/GalA biosynthesis, UDP-Glc => UDP-GlcA => UDP-GalA (M00999)
* UDP-ManNAcA biosynthesis, UDP-GlcNAc => UDP-ManNAcA (M01014)
* dTDP-D-Fuc4NAc biosynthesis, Glc-1P => dTDP-D-Fuc4NAc (M01025)
* Methylcitrate cycle (M00982)

[Related pathways]
* Glycolysis / Gluconeogenesis; Citrate cycle (TCA cycle); Pentose phosphate pathway; Pentose and glucuronate interconversions; Fructose and mannose metabolism; Galactose metabolism; Ascorbate and aldarate metabolism; Fatty acid biosynthesis; Fatty acid degradation; Ubiquinone and other terpenoid-quinone biosynthesis; Oxidative phosphorylation; Arginine biosynthesis; Purine metabolism; Pyrimidine metabolism; Alanine, aspartate and glutamate metabolism; Glycine, serine and threonine metabolism; Monobactam biosynthesis; Cysteine and methionine metabolism; Valine, leucine and isoleucine degradation; Valine, leucine and isoleucine biosynthesis; Lysine biosynthesis; Lysine degradation; Arginine and proline metabolism; Carbapenem biosynthesis; Histidine metabolism; Tyrosine metabolism; Phenylalanine metabolism; Benzoate degradation; Tryptophan metabolism; Phenylalanine, tyrosine and tryptophan biosynthesis; Novobiocin biosynthesis; beta-Alanine metabolism; Taurine and hypotaurine metabolism; Selenocompound metabolism; Cyanoamino acid metabolism; D-Amino acid metabolism; Glutathione metabolism; Starch and sucrose metabolism; Other glycan degradation; Amino sugar and nucleotide sugar metabolism; Streptomycin biosynthesis; Polyketide sugar unit biosynthesis; Acarbose and validamycin biosynthesis; Lipopolysaccharide biosynthesis; O-Antigen nucleotide sugar biosynthesis; O-Antigen repeat unit biosynthesis; Exopolysaccharide biosynthesis; Peptidoglycan biosynthesis; Teichoic acid biosynthesis; Glycerolipid metabolism; Inositol phosphate metabolism; Glycerophospholipid metabolism; alpha-Linolenic acid metabolism; Sphingolipid metabolism; Pyruvate metabolism; Dioxin degradation; Xylene degradation; Chloroalkane and chloroalkene degradation; Naphthalene degradation; Aminobenzoate degradation; Glyoxylate and dicarboxylate metabolism; Nitrotoluene degradation; Propanoate metabolism; Styrene degradation; Butanoate metabolism; C5-Branched dibasic acid metabolism; One carbon pool by folate; Methane metabolism; Thiamine metabolism; Riboflavin metabolism; Vitamin B6 metabolism; Nicotinate and nicotinamide metabolism; Pantothenate and CoA biosynthesis; Biotin metabolism; Lipoic acid metabolism; Folate biosynthesis; Porphyrin metabolism; Terpenoid backbone biosynthesis; Pinene, camphor and geraniol degradation; Nitrogen metabolism; Sulfur metabolism; Caprolactam degradation; Biosynthesis of various other secondary metabolites; Biosynthesis of various plant secondary metabolites; Biosynthesis of unsaturated fatty acids; Biosynthesis of siderophore group nonribosomal peptides
